CP015225 (sDiegoMart/coralme): Ubiquinone and other terpenoid-quinone biosynthesis
Organism: an organism or community that the file does not name
3 reactions and 2 genes.
The model file names no subsystems; reactions are grouped by the subsystem or pathway that their identifiers have in BiGG, VMH, KEGG or MetaCyc, so a group may be only a fragment of its pathway.

reaction | equation | compartment | EC | gene rule | PMID
rxn05003: S-adenosyl-L-methionine:2-nonaprenyl-3-methyl-5-hydroxy-6-methoxy- | S-Adenosyl-L-methionine + 3-Demethylubiquinol-9 ⇌ H+ + S-Adenosyl-L-homocysteine + Ubiquinol-9 | cytosol | 2.1.1.222, 2.1.1.64 | G_PA14_23220 [TK06_12715] | -
rxn03395: 2-octaprenyl-6-hydroxyphenol methylase | S-Adenosyl-L-methionine + 2-Octaprenyl-6-hydroxyphenol ⇌ H+ + S-Adenosyl-L-homocysteine + 2-Octaprenyl-6-methoxyphenol | cytosol | 2.1.1.222, 2.1.1.64 | G_PA14_23220 [TK06_12715] | -
rxn05034: solanesyl-diphosphate:4-hydroxybenzoate nonaprenyltransferase | 4-Hydroxybenzoate + Solanesyl diphosphate → Diphosphate + Nonaprenyl-4-hydroxybenzoate | cytosol | 2.5.1.39 | G_PA14_70730 [TK06_20345] | -

Genes: G_PA14_23220, G_PA14_70730